Histidine metabolism in Acinetobacter baumannii TYTH 1
Subsystem of AGORA2 Acinetobacter baumannii TYTH 1, a genome-scale metabolic model of Acinetobacter baumannii TYTH 1, version 2.01. It holds 18 reactions and 21 genes.

reaction | equation | compartment | EC | gene rule | PMID
ATPPRT: ATP phosphoribosyltransferase | ATP + 5-Phospho-alpha-D-ribose 1-diphosphate -> Diphosphate + 1-(5-Phosphoribosyl)-ATP | cytosol | 2.4.2.17 | 1100841.3.1551_2.peg | -
PRATPP: phosphoribosyl-ATP pyrophosphatase | H2O + 1-(5-Phosphoribosyl)-ATP -> H+ + Diphosphate + 1-(5-Phosphoribosyl)-AMP | cytosol | 3.6.1.31 | 1100841.3.615_5_4.peg | -
PRAMPC: phosphoribosyl-AMP cyclohydrolase | H2O + 1-(5-Phosphoribosyl)-AMP -> 1-(5-Phosphoribosyl)-5-[(5-phosphoribosylamino)methylideneamino]imidazole-4-carboxamide | cytosol | 3.5.4.19 | 1100841.3.615_5_4.peg | -
PRMICI: 1-(5-phosphoribosyl)-5-[(5-phosphoribosylamino)methylideneamino)imidazole-4-carboxamide isomerase | 1-(5-Phosphoribosyl)-5-[(5-phosphoribosylamino)methylideneamino]imidazole-4-carboxamide <-> 5-[(5-phospho-1-deoxyribulos-1-ylamino)methylideneamino]-1-(5-phosphoribosyl)imidazole-4-carboxamide | cytosol | 5.3.1.16 | 1100841.3.3724_6.peg | -
IG3PS: Imidazole-glycerol-3-phosphate synthase | L-glutamine + 5-[(5-phospho-1-deoxyribulos-1-ylamino)methylideneamino]-1-(5-phosphoribosyl)imidazole-4-carboxamide -> 5-Amino-1-(5-Phospho-D-ribosyl)imidazole-4-carboxamide + D-erythro-1-(Imidazol-4-yl)glycerol 3-phosphate + L-glutamate + H+ | cytosol | 2.4.2.- | 1100841.3.3721_7.peg | -
IGPDH: imidazoleglycerol-phosphate dehydratase | D-erythro-1-(Imidazol-4-yl)glycerol 3-phosphate -> H2O + 3-(Imidazol-4-yl)-2-oxopropyl phosphate | cytosol | 4.2.1.19 | 1100841.3.3720_8.peg | -
HSTPTr: Histidinol-phosphate aminotransferase (EC 2.6.1.9) | 2-Oxoglutarate + L-Histidinol phosphate <-> L-glutamate + 3-(Imidazol-4-yl)-2-oxopropyl phosphate | cytosol | 2.6.1.9 | 1100841.3.895_9.peg | -
HISTP: histidinol-phosphatase | H2O + L-Histidinol phosphate -> L-Histidinol + phosphate | cytosol | 3.1.3.15 | - | -
HISTD: histidinol dehydrogenase | H2O + L-Histidinol + 2 NAD+ -> 3 H+ + L-histidine + 2 NADH | cytosol | 1.1.1.23 | 1100841.3.894_15.peg | -
HISD: Histidase | L-histidine -> Ammonium + Urocanate | cytosol | 4.3.1.3 | M3Q_RS00720 | -
URCN: Urocanase | H2O + Urocanate -> 4-Imidazolone-5-propanoate | cytosol | 4.2.1.49 | M3Q_RS00725 | -
IZPN: Imidazolonepropionase | 4-Imidazolone-5-propanoate + H2O -> N-Formimidoyl-L-glutamate + H+ | cytosol | 3.5.2.7 | M3Q_RS00710 | -
FGLU: formimidoylglutamase | N-Formimidoyl-L-glutamate + H2O + H+ -> Formamide + L-glutamate | cytosol | 3.5.3.8 | M3Q_RS00705 | -
GluForTx: Glutamate Formimidoyltransferase | N-Formimidoyl-L-glutamate + H+ + 5,6,7,8-Tetrahydrofolate -> 5-Formiminotetrahydrofolate + L-glutamate | cytosol | 2.1.2.5, 4.3.1.4 | - | -
HISTDOX: L-histidinol:NAD+ oxidoreductase | L-Histidinol + NAD+ <-> H+ + L-Histidinal + NADH | cytosol | - | M3Q_RS04470 | -
HISTLOX: L-histidinal:NAD+ oxidoreductase | H2O + L-Histidinal + NAD+ -> 2 H+ + L-histidine + NADH | cytosol | - | M3Q_RS04470 | -
IMACTD: Imidazole Acetaldeyde Dehydrogenase | H2O + imidazole-4-acetaldehyde + NAD+ -> 2 H+ + imidazol-4-ylacetate + NADH | cytosol | 1.2.1.3 | M3Q_RS14530 or M3Q_RS03580 or M3Q_RS13385 or M3Q_RS14955 or M3Q_RS12870 or M3Q_RS11570 or M3Q_RS08755 or M3Q_RS06410 | -
INHINDH: iad[c] amidohydrolase | H2O + Indole-3-acetamide -> indole-3-acetate + Ammonium | cytosol | 3.5.1.4 | M3Q_RS11160 | -

Genes: 1100841.3.1551_2.peg, M3Q_RS00705, M3Q_RS00720, 1100841.3.894_15.peg, M3Q_RS04470, 1100841.3.895_9.peg, 1100841.3.3721_7.peg, 1100841.3.3720_8.peg, M3Q_RS14530, M3Q_RS03580, M3Q_RS13385, M3Q_RS14955, M3Q_RS12870, M3Q_RS11570, M3Q_RS08755, M3Q_RS06410, M3Q_RS11160, M3Q_RS00710, 1100841.3.615_5_4.peg, 1100841.3.3724_6.peg, M3Q_RS00725